Fatty acid oxidation in Acinetobacter baumannii ATCC 17978
Subsystem of AGORA2 Acinetobacter baumannii ATCC 17978, a genome-scale metabolic model of Acinetobacter baumannii ATCC 17978, version 2.01. It holds 8 reactions and 10 genes.

reaction | equation | compartment | EC | gene rule | PMID
ACACT2r: acetyl-CoA C-acyltransferase (butanoyl-CoA) (r) | Acetyl-CoA + Butanoyl-CoA ⇌ 3-Oxohexanoyl-CoA + CoA | cytosol | 2.3.1.16 | (Acinetobacter_baumannii_ATCC_17978__.RAST.CDS.3566 or Acinetobacter_baumannii_ATCC_17978__.RAST.CDS.642 or Acinetobacter_baumannii_ATCC_17978__.RAST.CDS.632 or Acinetobacter_baumannii_ATCC_17978__.RAST.CDS.3160 or Acinetobacter_baumannii_ATCC_17978__.RAST.CDS.1737) or (Acinetobacter_baumannii_ATCC_17978__.RAST.CDS.632 or Acinetobacter_baumannii_ATCC_17978__.RAST.CDS.3566 or Acinetobacter_baumannii_ATCC_17978__.RAST.CDS.642 or Acinetobacter_baumannii_ATCC_17978__.RAST.CDS.3301 or Acinetobacter_baumannii_ATCC_17978__.RAST.CDS.3340 or Acinetobacter_baumannii_ATCC_17978__.RAST.CDS.1737 or Acinetobacter_baumannii_ATCC_17978__.RAST.CDS.3160) | -
ACACT3r: acetyl-CoA C-acyltransferase (hexanoyl-CoA) (r) | Acetyl-CoA + Hexanoyl-CoA (n-C6:0CoA) ⇌ 3-Oxooctanoyl-CoA + CoA | cytosol | 2.3.1.16 | Acinetobacter_baumannii_ATCC_17978__.RAST.CDS.3160 or Acinetobacter_baumannii_ATCC_17978__.RAST.CDS.1737 or Acinetobacter_baumannii_ATCC_17978__.RAST.CDS.3566 or Acinetobacter_baumannii_ATCC_17978__.RAST.CDS.642 or Acinetobacter_baumannii_ATCC_17978__.RAST.CDS.632 | -
ACACT4r: acetyl-CoA C-acyltransferase (octanoyl-CoA) (r) | Acetyl-CoA + Octanoyl-CoA (n-C8:0CoA) ⇌ 3-Oxodecanoyl-CoA + CoA | cytosol | 2.3.1.16 | Acinetobacter_baumannii_ATCC_17978__.RAST.CDS.3160 or Acinetobacter_baumannii_ATCC_17978__.RAST.CDS.1737 or Acinetobacter_baumannii_ATCC_17978__.RAST.CDS.632 or Acinetobacter_baumannii_ATCC_17978__.RAST.CDS.3566 or Acinetobacter_baumannii_ATCC_17978__.RAST.CDS.642 | -
ACACT5r: acetyl-CoA C-acyltransferase (decanoyl-CoA) (r) | Acetyl-CoA + Decanoyl-CoA (n-C10:0CoA) ⇌ 3-Oxododecanoyl-CoA + CoA | cytosol | 2.3.1.16 | Acinetobacter_baumannii_ATCC_17978__.RAST.CDS.3160 or Acinetobacter_baumannii_ATCC_17978__.RAST.CDS.1737 or Acinetobacter_baumannii_ATCC_17978__.RAST.CDS.632 or Acinetobacter_baumannii_ATCC_17978__.RAST.CDS.3566 or Acinetobacter_baumannii_ATCC_17978__.RAST.CDS.642 | -
ACACT6r: acetyl-CoA C-acyltransferase (dodecanoyl-CoA) (r) | Acetyl-CoA + Dodecanoyl-CoA (n-C12:0CoA) ⇌ 3-Oxotetradecanoyl-CoA + CoA | cytosol | 2.3.1.16 | Acinetobacter_baumannii_ATCC_17978__.RAST.CDS.632 or Acinetobacter_baumannii_ATCC_17978__.RAST.CDS.642 or Acinetobacter_baumannii_ATCC_17978__.RAST.CDS.3566 or Acinetobacter_baumannii_ATCC_17978__.RAST.CDS.1737 or Acinetobacter_baumannii_ATCC_17978__.RAST.CDS.3160 | -
ACACT7r: acetyl-CoA C-acyltransferase (tetradecanoyl-CoA) (r) | Acetyl-CoA + Tetradecanoyl-CoA (n-C14:0CoA) ⇌ 3-oxopalmitoyl-CoA(4-) + CoA | cytosol | 2.3.1.16 | Acinetobacter_baumannii_ATCC_17978__.RAST.CDS.632 or Acinetobacter_baumannii_ATCC_17978__.RAST.CDS.642 or Acinetobacter_baumannii_ATCC_17978__.RAST.CDS.3566 or Acinetobacter_baumannii_ATCC_17978__.RAST.CDS.1737 or Acinetobacter_baumannii_ATCC_17978__.RAST.CDS.3160 | -
ACOATA: Acetyl Coenzyme A Acp Transacylase | acyl carrier protein + Acetyl-CoA ⇌ Acetyl-ACP + CoA | cytosol | 2.3.1.38 | Acinetobacter_baumannii_ATCC_17978__.RAST.CDS.2616 and unknown gene | -
MCOATA: Malonyl Coenzyme A-Acp Transacylase | acyl carrier protein + Malonyl-CoA ⇌ CoA + Malonyl-[acyl-carrier protein] | cytosol | 2.3.1.85 | Acinetobacter_baumannii_ATCC_17978__.RAST.CDS.2189 or Acinetobacter_baumannii_ATCC_17978__.RAST.CDS.2858 | -

Genes: Acinetobacter_baumannii_ATCC_17978__.RAST.CDS.3566, Acinetobacter_baumannii_ATCC_17978__.RAST.CDS.642, Acinetobacter_baumannii_ATCC_17978__.RAST.CDS.632, Acinetobacter_baumannii_ATCC_17978__.RAST.CDS.3160, Acinetobacter_baumannii_ATCC_17978__.RAST.CDS.1737, Acinetobacter_baumannii_ATCC_17978__.RAST.CDS.3301, Acinetobacter_baumannii_ATCC_17978__.RAST.CDS.3340, Acinetobacter_baumannii_ATCC_17978__.RAST.CDS.2616, Acinetobacter_baumannii_ATCC_17978__.RAST.CDS.2189, Acinetobacter_baumannii_ATCC_17978__.RAST.CDS.2858